Cardiolipin Biosynthesis CL(18:0/16:0/16:0/20:3(11Z,14Z,17Z)) (SMP0212044)

Organism: Homo sapiens
Category: Metabolite Pathway / Metabolic

Summary
Cardiolipin (CL) is an important component of the inner mitochondrial membrane where it constitutes about 20% of the total lipid composition. It is essential for the optimal function of numerous enzymes that are involved in mitochondrial energy metabolism (Wikipedia). Cardiolipin biosynthesis occurs mainly in the mitochondria, but there also exists an alternative synthesis route for CDP-diacylglycerol that takes place in the endoplasmic reticulum. This second route may supplement this pathway. All membrane-localized enzymes are coloured dark green in the image. First, dihydroxyacetone phosphate (or glycerone phosphate) from glycolysis is used by the cytosolic enzyme glycerol-3-phosphate dehydrogenase [NAD(+)] to synthesize sn-glycerol 3-phosphate. Second, the mitochondrial outer membrane enzyme glycerol-3-phosphate acyltransferase esterifies an acyl-group to the sn-1 position of sn-glycerol 3-phosphate to form 1-acyl-sn-glycerol 3-phosphate (lysophosphatidic acid or LPA). Third, the enzyme 1-acyl-sn-glycerol-3-phosphate acyltransferase converts LPA into phosphatidic acid (PA or 1,2-diacyl-sn-glycerol 3-phosphate) by esterifying an acyl-group to the sn-2 position of the glycerol backbone. PA is then transferred to the inner mitochondrial membrane to continue cardiolipin synthesis. Fourth, magnesium-dependent phosphatidate cytidylyltransferase catalyzes the conversion of PA into CDP-diacylglycerol. Fifth, CDP-diacylglycerol--glycerol-3-phosphate 3-phosphatidyltransferase synthesizes phosphatidylglycerophosphate (PGP). Sixth, phosphatidylglycerophosphatase and protein-tyrosine phosphatase dephosphorylates PGP to form phosphatidylglycerol (PG). Last, cardiolipin synthase catalyzes the synthesis of cardiolipin by transferring a phosphatidyl group from a second CDP-diacylglycerol to PG. It requires a divalent metal cation cofactor.

Proteins
Glycerol-3-phosphate dehydrogenase [NAD(+)], cytoplasmic (GPD1, P21695); 1-Acyl-sn-glycerol-3-phosphate acyltransferase epsilon (AGPAT5, Q9NUQ2); Phosphatidate cytidylyltransferase 2 (CDS2, O95674); CDP-diacylglycerol--glycerol-3-phosphate 3-phosphatidyltransferase, mitochondrial (PGS1, Q32NB8); Phosphatidylglycerophosphatase and protein-tyrosine phosphatase 1 (PTPMT1, Q8WUK0); Cardiolipin synthase (CRLS1, Q9UJA2); Glycerol-3-phosphate acyltransferase

Genes in the diagram
GPAM

Metabolites
CDP-DG(18:0/16:0); Coenzyme A; Cytidine monophosphate; Cytidine triphosphate; Dihydroxyacetone phosphate; Glycerol 3-phosphate; Heptadecanoyl-CoA; Hydrogen Ion; LysoPA(18:0/0:0); NAD; NADH; PA(18:0/16:0); PG(16:0/16:0); PGP(18:0/16:0); Phosphate; Pyrophosphate; Water

Reactions among these elements
1. Cytidine triphosphate + PA(18:0/16:0) => Pyrophosphate + CDP-DG(18:0/16:0); catalyst: Phosphatidate cytidylyltransferase 2 (CDS2)
2. Dihydroxyacetone phosphate + NADH => Glycerol 3-phosphate + NAD; catalyst: Glycerol-3-phosphate dehydrogenase [NAD(+)], cytoplasmic (GPD1)
3. CDP-DG(18:0/16:0) + Glycerol 3-phosphate => PGP(18:0/16:0) + Cytidine monophosphate; catalyst: CDP-diacylglycerol--glycerol-3-phosphate 3-phosphatidyltransferase, mitochondrial (PGS1)

References
PMID 16678169, PMID 21173190, PMID 22409430, PMID 18238778, PMID 16460752, PMID 24549054, PMID 7772607, PMID 14702039, PMID 17974005